KBase model GCF_000258405.1: Peptidoglycan biosynthesis
Organism: Ignavibacterium album JCM 16511
7 reactions and 6 genes.
The model file names no subsystems; reactions are grouped by the subsystem or pathway that their identifiers have in BiGG, VMH, KEGG or MetaCyc, so a group may be only a fragment of its pathway.

reaction | equation | compartment | EC | gene rule | PMID
Undecaprenyl-diphosphate phosphohydrolase | H2O + Bactoprenyl diphosphate → Phosphate + 2 H+ + Undecaprenylphosphate | cytosol | 3.6.1.27 | IALB_RS03220 | -
UDPMurAc(oyl-L-Ala-D-gamma-Glu-L-Lys-D-Ala-D-Ala):undecaprenyl-phosphate phospho-N-acetylmuramoyl-pentapeptide-transferase | Undecaprenylphosphate + UDPMurAc(oyl-L-Ala-D-gamma-Glu-L-Lys-D-Ala-D-Ala) ⇌ UMP + MurAc(oyl-L-Ala-D-gamma-Glu-L-Lys-D-Ala-D-Ala)-diphospho- undecaprenol | cytosol | 2.7.8.13 | IALB_RS10975 | -
UDP-N-acetylmuramoyl-L-alanyl-gamma-D-glutamyl-meso-2,6-diaminopimeloyl-D-alanyl-D-alanine:undecaprenyl-phosphate phospho-N-acetylmuramoyl-pentapeptide-transferase | Undecaprenylphosphate + UDP-N-acetylmuramoyl-L-alanyl-D-glutamyl-6-carboxy-L-lysyl-D-alanyl- D-alanine ⇌ UMP + Undecaprenyl-diphospho-N-acetylmuramoyl-L-alanyl-D-glutamyl-meso-2-6-diaminopimeloyl-D-alanyl-D-alanine | cytosol | 2.7.8.13 | IALB_RS10975 | -
UDP-N-acetyl-D-glucosamine:undecaprenyl-diphospho-N-acetylmuramoyl-L-alanyl-gamma-D-glutamyl-meso-2,6-diaminopimeloyl-D-alanyl-D-alanine 4-beta-N-acetylglucosaminlytransferase | UDP-N-acetylglucosamine + Undecaprenyl-diphospho-N-acetylmuramoyl-L-alanyl-D-glutamyl-meso-2-6-diaminopimeloyl-D-alanyl-D-alanine ⇌ UDP + Undecaprenyl-diphospho-N-acetylmuramoyl--N-acetylglucosamine-L-ala-D-glu-meso-2-6-diaminopimeloyl-D-ala-D-ala | cytosol | 2.4.1.227 | IALB_RS16450 and IALB_RS16455 | -
Undecaprenyl-diphospho-N-acetylmuramoyl-(N-acetylglucosamine)- | ATP + NH3 + Undecaprenyl-diphospho-N-acetylmuramoyl--N-acetylglucosamine-L-ala-D-glu-meso-2-6-diaminopimeloyl-D-ala-D-ala → ADP + Phosphate + H+ + Undecaprenyl-diphospho-N-acetylmuramoyl-(N-acetylglucosamine)-L-alanyl-D-glutaminyl-meso-2,6-diaminopimeloyl-D-alanyl-D-alanine | cytosol | 6.3.1.2 | IALB_RS13470 and IALB_RS13870 | -
UDP-N-acetyl-D-glucosamine:N-acetyl-alpha-D-muramyl(oyl-L-Ala-gamma-D-Glu-L-Lys-D-Ala-D-Ala)-diphosphoundecaprenol 4-beta-N-acetylglucosaminlytransferase | UDP-N-acetylglucosamine + MurAc(oyl-L-Ala-D-gamma-Glu-L-Lys-D-Ala-D-Ala)-diphospho- undecaprenol ⇌ UDP + Undecaprenyl-diphospho-N-acetylmuramoyl-(N-acetylglucosamine)-L-alanyl-gamma-D-glutamyl-L-lysyl-D-alanyl-D-alanine | cytosol | 2.4.1.227 | IALB_RS16450 and IALB_RS16455 | -
Undecaprenyl-diphospho-N-acetylmuramoyl-(N-acetylglucosamine)-L-alanyl-gamma-D-glutamyl-L-lysyl-D-alanyl-D-alanine:ammonia ligase (ADP-forming) | ATP + NH3 + Undecaprenyl-diphospho-N-acetylmuramoyl-(N-acetylglucosamine)-L-alanyl-gamma-D-glutamyl-L-lysyl-D-alanyl-D-alanine → ADP + Phosphate + H+ + Undecaprenyl-diphospho-N-acetylmuramoyl-(N-acetylglucosamine)-L-alanyl-D-isoglutaminyl-L-lysyl-D-alanyl-D-alanine | cytosol | 6.3.5.- | IALB_RS13470 and IALB_RS13870 | -

Genes: IALB_RS16450, IALB_RS16455, IALB_RS10975, IALB_RS13470, IALB_RS13870, IALB_RS03220